One subsystem of Borkfalkia_sp904373255_corn_gapFilled_adapted (ParkinsonLab/Chicken_microbiome), a genome-scale metabolic model of an organism or community that the file does not name: 11 reactions and 10 genes.

1. L-Glutamine amidohydrolase, EC 6.3.5.5, 2.7.2.9
   H2O + L-Glutamine => NH3 + L-Glutamate  (cytosol)
   Genes: k141_406_8522_10081 and k141_406_7450_8511
   KEGG R00256; MetaNetX MNXR100030

2. Acetyl-CoA:L-glutamate N-acetyltransferase, EC 2.3.1.1
   Acetyl-CoA + L-Glutamate => H+ + CoA + N-Acetyl-L-glutamate  (cytosol)
   Genes: k141_406_3130_4305
   KEGG R00259; MetaNetX MNXR95259

3. ATP:N-acetyl-L-glutamate 5-phosphotransferase, EC 2.7.2.8
   ATP + N-Acetyl-L-glutamate <=> ADP + n-acetylglutamyl-phosphate  (cytosol)
   Genes: k141_406_4370_5194
   KEGG R02649; MetaNetX MNXR95256

4. N-acetyl-L-glutamate-5-semialdehyde:NADP+ 5-oxidoreductase (phosphrylating), EC 1.2.1.38
   Phosphate + NADP + 2-Acetamido-5-oxopentanoate <=> H+ + NADPH + n-acetylglutamyl-phosphate  (cytosol)
   Genes: k141_406_2128_3039
   KEGG R03443; MetaNetX MNXR95530

5. N2-Acetyl-L-ornithine:L-glutamate N-acetyltransferase, EC 2.3.1.35
   L-Glutamate + N-Acetylornithine => N-Acetyl-L-glutamate + Ornithine  (cytosol)
   Genes: k141_406_3130_4305
   KEGG R02282; MetaNetX MNXR102221

6. Carbamoyl-phosphate:L-ornithine carbamoyltransferase, EC 2.1.3.3
   Carbamoylphosphate + Ornithine <=> H+ + Phosphate + Citrulline  (cytosol)
   Genes: k141_406_6493_7398 and k141_436_2833_3720
   KEGG R01398; MetaNetX MNXR102137

7. L-Citrulline:L-aspartate ligase (AMP-forming), EC 6.3.4.5
   ATP + L-Aspartate + Citrulline => 2 H+ + AMP + PPi + L-Argininosuccinate  (cytosol)
   Genes: k141_406_831_2042
   MetaNetX MNXR95949

8. 2-(Nomega-L-arginino)succinate arginine-lyase (fumarate-forming), EC 4.3.2.1
   L-Argininosuccinate <=> Fumarate + L-Arginine  (cytosol)
   Genes: k141_128_2397_1048
   MetaNetX MNXR95948

9. N2-Acetyl-L-ornithine:2-oxoglutarate aminotransferase, EC 2.6.1.11, 2.6.1.69
   2-Oxoglutarate + N-Acetylornithine <=> L-Glutamate + 2-Acetamido-5-oxopentanoate  (cytosol)
   Genes: k141_406_5339_6502
   KEGG R02283; MetaNetX MNXR95388

10. hydrogen-carbonate:L-glutamine amido-ligase (ADP-forming, carbamate-phosphorylating), EC 6.3.5.5, 2.7.2.9
   H2O + 2 ATP + L-Glutamine + H2CO3 => 2 H+ + 2 ADP + Phosphate + L-Glutamate + Carbamoylphosphate  (cytosol)
   Genes: k141_406_8522_10081 and k141_406_7450_8511
   KEGG R00575; MetaNetX MNXR96485

11. rxn07456, EC 6.3.5.5, 2.7.2.9
   2 ATP + NH3 + H2CO3 => 2 H+ + 2 ADP + Phosphate + Carbamoylphosphate  (cytosol)
   Genes: k141_406_8522_10081 and k141_406_7450_8511
   KEGG R07641; MetaNetX MNXR96486

Genes: k141_406_8522_10081, k141_406_7450_8511, k141_406_3130_4305, k141_128_2397_1048, k141_406_6493_7398, k141_436_2833_3720, k141_406_831_2042, k141_406_5339_6502, k141_406_4370_5194, k141_406_2128_3039

Subsystem: L-arginine biosynthesis II (acetyl cycle)